Organism: Homo sapiens
Category: Metabolic

Summary
A triglyceride (TG, triacylglycerol, TAG, or triacylglyceride) is an ester derived from glycerol and three fatty acids. Triglycerides are the main constituents of body fat in humans and other animals, as well as vegetable fat. They are also present in the blood to enable the bidirectional transference of adipose fat and blood glucose from the liver, and are a major component of human skin oils. (Wikipedia) De novo biosynthesis of triglycerides is also known as the phosphatidic acid pathway, and it is mainly associated with the liver and adipose tissue. All membrane-localized enzymes are coloured dark green in the image. First, dihydroxyacetone phosphate (or glycerone phosphate) from glycolysis is used by the cytosolic enzyme glycerol-3-phosphate dehydrogenase [NAD(+)] to synthesize sn-glycerol 3-phosphate. Second, the mitochondrial outer membrane enzyme glycerol-3-phosphate acyltransferase esterifies an acyl-group to the sn-1 position of sn-glycerol 3-phosphate to form 1-acyl-sn-glycerol 3-phosphate (lysophosphatidic acid or LPA). The next three steps are localized to the endoplasmic reticulum membrane. The enzyme 1-acyl-sn-glycerol-3-phosphate acyltransferase converts LPA into phosphatidic acid (1,2-diacyl-sn-glycerol 3-phosphate) by esterifying an acyl-group to the sn-2 position of the glycerol backbone. Next, magnesium-dependent phosphatidate phosphatase catalyzes the conversion of phosphatidic acid into diacylglycerol. Last, the enzyme diacylglycerol O-acyltransferase synthesizes triacylglycerol from diacylglycerol and a fatty acyl-CoA.

Proteins
Glycerol-3-phosphate acyltransferase 1, mitochondrial (GPAM, Q9HCL2); Glycerol-3-phosphate dehydrogenase [NAD(+)], cytoplasmic (GPD1, P21695); 1-acyl-sn-glycerol-3-phosphate acyltransferase alpha (AGPAT1, Q99943); Diacylglycerol O-acyltransferase 1 (DGAT1, O75907); Phosphatidate phosphatase LPIN1 (LPIN1, Q14693)

Metabolites
Coenzyme A; DG(8:0/i-16:0/0:0); Dihydroxyacetone phosphate; Glycerol 3-phosphate; Hydrogen Ion; Isohexadecanoyl-CoA; LPA(8:0/0:0); Lauroyl-CoA; NAD; NADH; Octanoyl-CoA; PA(8:0/i-16:0); Phosphate; TG(8:0/i-16:0/12:0); Water

Steps
1. NADH + Dihydroxyacetone phosphate + Hydrogen Ion => NAD + Glycerol 3-phosphate; catalysed by Glycerol-3-phosphate dehydrogenase [NAD(+)], cytoplasmic (GPD1)
2. Octanoyl-CoA + Glycerol 3-phosphate => Coenzyme A + LPA(8:0/0:0); catalysed by Glycerol-3-phosphate acyltransferase 1, mitochondrial (GPAM)
3. LPA(8:0/0:0) + Isohexadecanoyl-CoA => Coenzyme A + PA(8:0/i-16:0); catalysed by 1-acyl-sn-glycerol-3-phosphate acyltransferase alpha (AGPAT1)
4. Water + PA(8:0/i-16:0) => DG(8:0/i-16:0/0:0) + Phosphate; catalysed by Phosphatidate phosphatase LPIN1 (LPIN1)
5. DG(8:0/i-16:0/0:0) + Lauroyl-CoA => Coenzyme A + TG(8:0/i-16:0/12:0); catalysed by Diacylglycerol O-acyltransferase 1 (DGAT1)

Linked pathways
Glycolysis via Dihydroxyacetone phosphate

References
PMID 18238778, PMID 21873652, PMID 16214399, PMID 8944226, PMID 24549054, PMID 7772607, PMID 14702039, PMID 17974005

Pathway: De Novo Triacylglycerol Biosynthesis TG(8:0/i-16:0/12:0) (SMP0037634, PW038537)